Organism: Bos taurus
Category: Metabolite Pathway / Metabolic
Propagated by homology from SMP0022127

Reactions among these elements
1. Dihydroxyacetone phosphate + NADH => Glycerol 3-phosphate + NAD; catalysed by Glycerol-3-phosphate dehydrogenase [NAD(+)], cytoplasmic (GPD1)
2. cis-Vaccenoyl-CoA + Glycerol 3-phosphate => Coenzyme A + LysoPA(18:1(11Z)/0:0); catalysed by Glycerol-3-phosphate acyltransferase (GNPAT), glycerol-3-phosphate acyltransferase
3. LysoPA(18:1(11Z)/0:0) + Docosahexaenoyl-CoA => Coenzyme A + PA(18:1(11Z)/22:6(4Z,7Z,10Z,13Z,16Z,19Z)); catalysed by 1-Acyl-sn-glycerol-3-phosphate acyltransferase (AGPAT1)
4. PA(18:1(11Z)/22:6(4Z,7Z,10Z,13Z,16Z,19Z)) + Water => DG(18:1(11Z)/22:6(4Z,7Z,10Z,13Z,16Z,19Z)/0:0) + Phosphate; catalysed by Phosphatidate phosphatase
5. DG(18:1(11Z)/22:6(4Z,7Z,10Z,13Z,16Z,19Z)/0:0) + Arachidonyl-CoA => TG(18:1(11Z)/22:6(4Z,7Z,10Z,13Z,16Z,19Z)/20:4(5Z,8Z,11Z,14Z)) + Coenzyme A; catalysed by Diacylglycerol O-acyltransferase

Proteins
Glycerol-3-phosphate dehydrogenase [NAD(+)], cytoplasmic (GPD1, Q5EA88)

Metabolites
Arachidonyl-CoA; cis-Vaccenoyl-CoA; Coenzyme A; DG(18:1(11Z)/22:6(4Z,7Z,10Z,13Z,16Z,19Z)/0:0); Dihydroxyacetone phosphate; Docosahexaenoyl-CoA; Glycerol 3-phosphate; Hydrogen Ion; LysoPA(18:1(11Z)/0:0); NAD; NADH; PA(18:1(11Z)/22:6(4Z,7Z,10Z,13Z,16Z,19Z)); Phosphate; TG(18:1(11Z)/22:6(4Z,7Z,10Z,13Z,16Z,19Z)/20:4(5Z,8Z,11Z,14Z)); Water

Summary
A triglyceride (TG, triacylglycerol, TAG, or triacylglyceride) is an ester derived from glycerol and three fatty acids. Triglycerides are the main constituents of body fat in humans and other animals, as well as vegetable fat. They are also present in the blood to enable the bidirectional transference of adipose fat and blood glucose from the liver, and are a major component of human skin oils. (Wikipedia) De novo biosynthesis of triglycerides is also known as the phosphatidic acid pathway, and it is mainly associated with the liver and adipose tissue. All membrane-localized enzymes are coloured dark green in the image. First, dihydroxyacetone phosphate (or glycerone phosphate) from glycolysis is used by the cytosolic enzyme glycerol-3-phosphate dehydrogenase [NAD(+)] to synthesize sn-glycerol 3-phosphate. Second, the mitochondrial outer membrane enzyme glycerol-3-phosphate acyltransferase esterifies an acyl-group to the sn-1 position of sn-glycerol 3-phosphate to form 1-acyl-sn-glycerol 3-phosphate (lysophosphatidic acid or LPA). The next three steps are localized to the endoplasmic reticulum membrane. The enzyme 1-acyl-sn-glycerol-3-phosphate acyltransferase converts LPA into phosphatidic acid (1,2-diacyl-sn-glycerol 3-phosphate) by esterifying an acyl-group to the sn-2 position of the glycerol backbone. Next, magnesium-dependent phosphatidate phosphatase catalyzes the conversion of phosphatidic acid into diacylglycerol. Last, the enzyme diacylglycerol O-acyltransferase synthesizes triacylglycerol from diacylglycerol and a fatty acyl-CoA.

References
PMID 16305752, PMID 16276094, PMID 11860120, PMID 19393038, PMID 11827942, PMID 12077321

Pathway: De Novo Triacylglycerol Biosynthesis TG(18:1(11Z)/22:6(4Z,7Z,10Z,13Z,16Z,19Z)/20:4(5Z,8Z,11Z,14Z)) (SMP0154969)